AGORA2 Proteus mirabilis PR03: Aminobenzoate degradation
Organism: Proteus mirabilis PR03
4 reactions and 9 genes.
Reactions are grouped by the subsystem they have in other AGORA2 strains.

reaction | equation | compartment | EC | gene rule | PMID
4 hydroxybenzoate carboxy lyase phenol forming | 4-hydroxybenzoate + proton <-> Carbon dioxide + Phenol | cytoplasm | - | G420_RS0101390 or WP_017827025.1 | -
Aryl dialkyl phosphate hydrolase | Aryl dialkyl phosphate + Water <-> Dialkyl phosphate + proton + Phenol | cytoplasm | - | WP_017826968.1 or G420_RS0100535 | -
4-Nitrophenyl phosphate phosphohydrolase | 4-nitrophenyl phosphate(2-) + Water -> proton + hydrogenphosphate + 4-Hydroxynitrobenzene, p-Nitrophenol | cytoplasm | 3.1.3.1, 3.1.3.2, 3.1.3.41 | G420_RS0110980 or WP_012368409.1 or G420_RS0107795 or WP_004242635.1 | -
ATP:anthranilate N-adenylyltransferase | anthranilate + ATP <-> N-Adenylylanthranilate + Diphosphate | cytoplasm | - | G420_RS0111940 | -